One subsystem of AGORA2 Enterococcus faecium UAA1024, a genome-scale metabolic model of Enterococcus faecium UAA1024, version 2.01: 157 reactions and 192 genes.

- 1,2-Diacyl-sn-glycerol (dioctadecanoyl, n-C18:0) [extracellular space] -> 1,2-Diacyl-sn-glycerol (dioctadecanoyl, n-C18:0) [cytosol]. 1,2 diacylglycerol transport (extracellular to cytoplasm, n-C18:0), no gene assigned.
- 1,5-Diaminopentane [cytosol] -> 1,5-Diaminopentane [extracellular space]. 1,5-Diaminopentane (cadaverine) export, no gene assigned.
- 2-Oxobutanoate [extracellular space] + H+ [extracellular space] <-> 2-Oxobutanoate [cytosol] + H+ [cytosol]. 2-Oxobutanoate transport via proton symport, reversible, no gene assigned.
- Acetaldehyde [extracellular space] <-> Acetaldehyde [cytosol]. Acetaldehyde Reversible Transport, no gene assigned.
- N-acetyl-D-glucosamine [extracellular space] + H+ [extracellular space] -> N-acetyl-D-glucosamine [cytosol] + H+ [cytosol]. N-acetylglucosamine transport via proton symport irreversible, no gene assigned.
- N-acetyl-D-glucosamine [extracellular space] + Phosphoenolpyruvate [cytosol] -> N-acetyl-D-glucosamine 6-phosphate(2-) [cytosol] + Pyruvate [cytosol]. N-Acetyl-D-glucosamine transport via PEP:Pyr PTS (EC 2.7.1.69), encoded by unknown gene and (U9W_RS07400 or U9W_RS09910 or U9W_RS05225) and (U9W_RS07400 or U9W_RS05225 or U9W_RS09910) and U9W_RS03400.
- (R)-Acetoin [extracellular space] <-> (R)-Acetoin [cytosol]. R acetoin diffusion, no gene assigned.
- Acetate [extracellular space] <-> Acetate [cytosol]. acetate transporter, no gene assigned.
- Adenosine [extracellular space] + H+ [extracellular space] <-> Adenosine [cytosol] + H+ [cytosol]. Adenosine Transport Cnt3, no gene assigned.
- Adenosylcobalamin [extracellular space] + ATP [cytosol] + H2O [cytosol] -> Adenosylcobalamin [cytosol] + ADP [cytosol] + H+ [cytosol] + phosphate [cytosol]. Adenosylcobalamin transport via ABC system, encoded by 1158550.3.784_58.peg.
- L-alanyl-L-aspartate [extracellular space] + ATP [cytosol] + H2O [cytosol] -> ADP [cytosol] + L-alanyl-L-aspartate [cytosol] + H+ [cytosol] + phosphate [cytosol]. L-alanyl-L-aspartate transport via ABC system, encoded by (U9W_RS02135 or U9W_RS00690) or (U9W_RS02145 or U9W_RS00700) or (U9W_RS02140 or U9W_RS00685) or (U9W_RS00705 or U9W_RS02160).
- L-alanyl-L-glutamine [extracellular space] + ATP [cytosol] + H2O [cytosol] -> ADP [cytosol] + L-alanyl-L-glutamine [cytosol] + H+ [cytosol] + phosphate [cytosol]. L-alanyl-L-glutamine transport via ABC system, encoded by (U9W_RS00690 or U9W_RS02135) or (U9W_RS00700 or U9W_RS02145) or (U9W_RS00685 or U9W_RS02140) or (U9W_RS02160 or U9W_RS00705).
- L-alanyl-L-glutamate [extracellular space] + ATP [cytosol] + H2O [cytosol] -> ADP [cytosol] + L-alanyl-L-glutamate [cytosol] + H+ [cytosol] + phosphate [cytosol]. L-alanyl-L-glutamate transport via ABC system, encoded by (U9W_RS00690 or U9W_RS02135) or (U9W_RS00700 or U9W_RS02145) or (U9W_RS02140 or U9W_RS00685) or (U9W_RS02160 or U9W_RS00705).
- L-alanylglycine [extracellular space] + ATP [cytosol] + H2O [cytosol] -> ADP [cytosol] + L-alanylglycine [cytosol] + H+ [cytosol] + phosphate [cytosol]. L-alanylglycine transport via ABC system, encoded by (U9W_RS00690 or U9W_RS02135) or (U9W_RS00700 or U9W_RS02145) or (U9W_RS02140 or U9W_RS00685) or (U9W_RS02160 or U9W_RS00705).
- L-alanyl-L-histidine [extracellular space] + ATP [cytosol] + H2O [cytosol] -> ADP [cytosol] + L-alanyl-L-histidine [cytosol] + H+ [cytosol] + phosphate [cytosol]. L-alanyl-L-histidine transport via ABC system, encoded by (U9W_RS02135 or U9W_RS00690) or (U9W_RS02145 or U9W_RS00700) or (U9W_RS00685 or U9W_RS02140) or (U9W_RS02160 or U9W_RS00705).
- L-alanyl-L-leucine [extracellular space] + ATP [cytosol] + H2O [cytosol] -> ADP [cytosol] + L-alanyl-L-leucine [cytosol] + H+ [cytosol] + phosphate [cytosol]. L-alanyl-L-leucine transport via ABC system, encoded by (U9W_RS02135 or U9W_RS00690) or (U9W_RS02145 or U9W_RS00700) or (U9W_RS00685 or U9W_RS02140) or (U9W_RS02160 or U9W_RS00705).
- L-alanine [extracellular space] <-> L-alanine [cytosol]. Transport of Alanine via Pat4, encoded by 1158550.3.193.peg or 1158550.3.1764.peg or 1158550.3.2044.peg.
- L-alanyl-L-threonine [extracellular space] + ATP [cytosol] + H2O [cytosol] -> ADP [cytosol] + L-alanyl-L-threonine [cytosol] + H+ [cytosol] + phosphate [cytosol]. L-alanyl-L-threonine transport via ABC system, encoded by (U9W_RS00690 or U9W_RS02135) or (U9W_RS02145 or U9W_RS00700) or (U9W_RS00685 or U9W_RS02140) or (U9W_RS00705 or U9W_RS02160).
- Arbutin [extracellular space] + Phosphoenolpyruvate [cytosol] -> Arbutin 6-phosphate [cytosol] + Pyruvate [cytosol]. arbutin transport via PEP:Pyr PTS, encoded by U9W_RS03400 and (U9W_RS04705 or U9W_RS13050 or U9W_RS13160 or U9W_RS14365 or U9W_RS13045) and (U9W_RS13160 or U9W_RS14365 or U9W_RS13045 or U9W_RS04705 or U9W_RS13050) and (U9W_RS14365 or U9W_RS13045 or U9W_RS13160 or U9W_RS13050 or U9W_RS04705) and unknown gene.
- L-arabinose [extracellular space] + ATP [cytosol] + H2O [cytosol] -> ADP [cytosol] + L-arabinose [cytosol] + H+ [cytosol] + phosphate [cytosol]. L-arabinose transport via ABC system (EC 3.6.3.17), encoded by (U9W_RS05905 and U9W_RS05910 and U9W_RS05900) or U9W_RS02085 or U9W_RS09020 or U9W_RS09015 or U9W_RS09010.
- L-arabinose [extracellular space] + H+ [extracellular space] <-> L-arabinose [cytosol] + H+ [cytosol]. L-arabinose transport via proton symport, encoded by U9W_RS02480.
- L-arginine [extracellular space] + H+ [extracellular space] -> L-arginine [cytosol] + H+ [cytosol]. L arginine transport in via proton symport, no gene assigned.
- L-arginine [extracellular space] + Ornithine [cytosol] <-> L-arginine [cytosol] + Ornithine [extracellular space]. Y+Lat2 Utilized Transport, encoded by 1158550.3.1100.peg or 1158550.3.1754.peg or 1158550.3.1861.peg.
- Arsenobetaine [extracellular space] + ATP [cytosol] + H2O [cytosol] -> ADP [cytosol] + Arsenobetaine [cytosol] + H+ [cytosol] + phosphate [cytosol]. arsenobetaine transport in via ABC system, encoded by U9W_RS02705 and U9W_RS02700 and U9W_RS02700.
- ATP [cytosol] + Biotin [extracellular space] + H2O [cytosol] -> ADP [cytosol] + Biotin [cytosol] + H+ [cytosol] + phosphate [cytosol]. Biotin transport via ABC system, encoded by 1158550.3.171_16.peg.
- calcium(2+) [extracellular space] + H+ [cytosol] -> calcium(2+) [cytosol] + H+ [extracellular space]. Calcium transport via proton antiport, irreversible, no gene assigned.
- ATP [cytosol] + Cadmium [cytosol] + H2O [cytosol] -> ADP [cytosol] + Cadmium [extracellular space] + H+ [cytosol] + phosphate [cytosol]. cadmium transport out via ABC system (EC 3.6.3.3, 3.6.3.46), encoded by U9W_RS03260 or U9W_RS13880 or U9W_RS08860 or U9W_RS11535 or U9W_RS13830 or U9W_RS13720 or U9W_RS11540 or U9W_RS11565 or U9W_RS01845.
- Cadmium [cytosol] + H+ [extracellular space] + potassium [extracellular space] <-> Cadmium [extracellular space] + H+ [cytosol] + potassium [cytosol]. cadmium transport out via antiport, reversible, encoded by U9W_RS03500.
- potassium [extracellular space] <-> potassium [cytosol]. potassium transport via uniport reversible (facilitated diffusion), no gene assigned.
- H+ [extracellular space] + potassium [cytosol] -> H+ [cytosol] + potassium [extracellular space]. potassium proton antiporter irreversible, encoded by (U9W_RS12350 or U9W_RS02330) or U9W_RS03520.
- H+ [extracellular space] + potassium [extracellular space] + Zinc [cytosol] <-> H+ [cytosol] + potassium [cytosol] + Zinc [extracellular space]. Zinc transport out via antiport, encoded by U9W_RS03500.
- ATP [cytosol] + H2O [cytosol] + Zinc [extracellular space] -> ADP [cytosol] + H+ [cytosol] + phosphate [cytosol] + Zinc [cytosol]. zinc transport via ABC system (EC 3.6.3.5), encoded by U9W_RS05020 and U9W_RS05015 and U9W_RS05025.
- cellobiose [extracellular space] + Phosphoenolpyruvate [cytosol] -> 6-Phospho-beta-D-glucosyl-(1,4)-D-glucose [cytosol] + Pyruvate [cytosol]. cellobiose transport via PEPPyr PTS, encoded by ((U9W_RS05865 or U9W_RS03750 or U9W_RS14145) and (U9W_RS03745 or U9W_RS05875 or U9W_RS14150 or U9W_RS09790 or U9W_RS02580 or U9W_RS09895 or U9W_RS14130 or U9W_RS13030)) or (U9W_RS14140 or U9W_RS03755 or U9W_RS05855 or U9W_RS12090).
- ATP [cytosol] + L-cysteinylglycine [extracellular space] + H2O [cytosol] -> ADP [cytosol] + L-cysteinylglycine [cytosol] + H+ [cytosol] + phosphate [cytosol]. L-cysteinylglycine transport via ABC system, encoded by (U9W_RS02135 or U9W_RS00690) or (U9W_RS00700 or U9W_RS02145) or (U9W_RS00685 or U9W_RS02140) or (U9W_RS00705 or U9W_RS02160).
- ATP [cytosol] + Choline [extracellular space] + H2O [cytosol] -> ADP [cytosol] + Choline [cytosol] + H+ [cytosol] + phosphate [cytosol]. choline transport via ABC system, encoded by U9W_RS01150 and U9W_RS01145 and U9W_RS01140 and U9W_RS01155.
- Choline [extracellular space] + H+ [extracellular space] <-> Choline [cytosol] + H+ [cytosol]. choline transport via proton symport, reversible, encoded by U9W_RS02320 or U9W_RS05490.
- ATP [cytosol] + Choline sulfate [extracellular space] + H2O [cytosol] -> ADP [cytosol] + Choline sulfate [cytosol] + H+ [cytosol] + phosphate [cytosol]. Choline ABC transport, encoded by U9W_RS01155 and U9W_RS01140 and U9W_RS01150 and U9W_RS01145.
- CO2 [extracellular space] <-> CO2 [cytosol]. CO2 Transporter via Diffusion, no gene assigned.
- Co2+ [cytosol] <-> Co2+ [extracellular space]. cobalt transport in/out via permease (no H+), encoded by U9W_RS03875.
- ATP [cytosol] + L-Carnitine [extracellular space] + H2O [cytosol] -> ADP [cytosol] + L-Carnitine [cytosol] + H+ [cytosol] + phosphate [cytosol]. L-carnitine transport via ABC system, encoded by U9W_RS01155 and U9W_RS01140 and U9W_RS01150 and U9W_RS01145.
- ATP [cytosol] + crotonobetaine [extracellular space] + H2O [cytosol] -> ADP [cytosol] + crotonobetaine [cytosol] + H+ [cytosol] + phosphate [cytosol]. Crotono-betaine ABC transport, encoded by U9W_RS02700 and U9W_RS02705 and U9W_RS02700.
- D-alanine [extracellular space] + H+ [extracellular space] <-> D-alanine [cytosol] + H+ [cytosol]. D-Alanine Transport via Proton Symport, encoded by (U9W_RS14210 or U9W_RS00950) or (unknown gene and (U9W_RS14210 or U9W_RS00950)).
- ATP [cytosol] + Gemcitabine [extracellular space] + H2O [cytosol] -> ADP [cytosol] + Gemcitabine [cytosol] + H+ [cytosol] + phosphate [cytosol]. Gemcitabine (2,2-difluorodeoxycytidine) Purine nucleoside ABC transporter, no gene assigned.
- 2,2-Difluorodeoxyuridine [cytosol] -> 2,2-Difluorodeoxyuridine [extracellular space]. 2,2-Difluorodeoxyuridine export, no gene assigned.
- L-dopa [extracellular space] + Dopamine [cytosol] <-> L-dopa [cytosol] + Dopamine [extracellular space]. L-Dopa/Dopamine antiport, encoded by 1158550.3.2043.peg or 1158550.3.2109.peg.
- L-dopa [extracellular space] + Dopamine [cytosol] + H+ [cytosol] + Sodium [extracellular space] <-> L-dopa [cytosol] + Dopamine [extracellular space] + H+ [extracellular space] + Sodium [cytosol]. L-Dopa/Dopamine antiport via Na+ and proton, encoded by 1158550.3.2110.peg.
- ATP [cytosol] + 2-deoxy-D-ribose [extracellular space] + H2O [cytosol] -> ADP [cytosol] + 2-deoxy-D-ribose [cytosol] + H+ [cytosol] + phosphate [cytosol]. Deoxyribose transport via ABC system, encoded by unknown genes and U9W_RS14710.
- H+ [extracellular space] + D-serine [extracellular space] <-> H+ [cytosol] + D-serine [cytosol]. d_Serine transport via proton symport, encoded by U9W_RS14210 or U9W_RS00950.
- H+ [extracellular space] + D-lactate [extracellular space] <-> H+ [cytosol] + D-lactate [cytosol]. D-Lactate Transport via Proton Symport, no gene assigned.
- Ethanol [extracellular space] + H+ [extracellular space] <-> Ethanol [cytosol] + H+ [cytosol]. ethanol reversible transport via proton symport, no gene assigned.
- ATP [cytosol] + Fe2+ [extracellular space] + H2O [cytosol] -> ADP [cytosol] + Fe2+ [cytosol] + H+ [cytosol] + phosphate [cytosol]. iron (II) transport via ABC system, encoded by U9W_RS02720.
- ATP [cytosol] + Fe3+ [extracellular space] + H2O [cytosol] -> ADP [cytosol] + Fe3+ [cytosol] + H+ [cytosol] + phosphate [cytosol]. iron (III) transport via ABC system (EC 3.6.3.30), no gene assigned.
- ATP [cytosol] + Ferrichrome [extracellular space] + H2O [cytosol] -> ADP [cytosol] + Ferrichrome [cytosol] + H+ [cytosol] + phosphate [cytosol]. Ferrichrome transport via ABC module, encoded by U9W_RS00750 and U9W_RS00755 and U9W_RS00740.
- Formate [extracellular space] + H+ [extracellular space] <-> Formate [cytosol] + H+ [cytosol]. formate transport in via proton symport, encoded by U9W_RS00860.
- D-Fructose [extracellular space] + Phosphoenolpyruvate [cytosol] -> D-Fructose 1-phosphate [cytosol] + Pyruvate [cytosol]. D-fructose transport via PEP:Pyr PTS, encoded by unknown gene and (U9W_RS04475 or U9W_RS10325) and (U9W_RS04475 or U9W_RS10325 or U9W_RS04480) and U9W_RS03400 and (U9W_RS04475 or U9W_RS10325).
- D-Fructose [extracellular space] <-> D-Fructose [cytosol]. Transport of D-Fructose via Uniport, no gene assigned.
- galactitol [extracellular space] + Phosphoenolpyruvate [cytosol] -> Galactitol 1-phosphate [cytosol] + Pyruvate [cytosol]. Galactitol transport via PEP:Pyr PTS, encoded by U9W_RS07280 and unknown gene and U9W_RS03400 and U9W_RS07285 and U9W_RS07275.
- ATP [cytosol] + D-Galactose [extracellular space] + H2O [cytosol] -> ADP [cytosol] + D-Galactose [cytosol] + H+ [cytosol] + phosphate [cytosol]. D-galactose transport via ABC system (EC 3.6.3.17), no gene assigned.
- D-Galactose [extracellular space] <-> D-Galactose [cytosol]. Galactose Transport (Uniport), no gene assigned.
- D-Galactose [extracellular space] + 2 H+ [extracellular space] -> D-Galactose [cytosol] + 2 H+ [cytosol]. D-Galactose Transport via Proton Symport, encoded by U9W_RS02480.
- D-Glucosamine [extracellular space] + Phosphoenolpyruvate [cytosol] -> D-Glucosamine 6-phosphate [cytosol] + Pyruvate [cytosol]. D-glucosamine transport via PEP:Pyr PTS, encoded by unknown gene and U9W_RS03400.
- ATP [cytosol] + gamma-butyrobetaine [extracellular space] + H2O [cytosol] -> ADP [cytosol] + gamma-butyrobetaine [cytosol] + H+ [cytosol] + phosphate [cytosol]. gbbtn[c] ABC transport, encoded by U9W_RS02705 and U9W_RS02700 and U9W_RS02700.
- ATP [cytosol] + D-glucose [extracellular space] + H2O [cytosol] -> ADP [cytosol] + D-glucose [cytosol] + H+ [cytosol] + phosphate [cytosol]. D-glucose transport via ABC system (EC 3.6.3.17), encoded by (U9W_RS05910 and U9W_RS05905 and U9W_RS05900) or U9W_RS02085.
- D-glucose [extracellular space] + Phosphoenolpyruvate [cytosol] -> D-Glucose 6-phosphate [cytosol] + Pyruvate [cytosol]. D-glucose transport via PEP:Pyr PTS, encoded by unknown genes and U9W_RS03400 and unknown genes or ((U9W_RS14555 or U9W_RS14065) and (U9W_RS14065 or U9W_RS14555)).
- ATP [cytosol] + L-glutamine [extracellular space] + H2O [cytosol] -> ADP [cytosol] + L-glutamine [cytosol] + H+ [cytosol] + phosphate [cytosol]. L-glutamine transport via ABC system (EC 3.6.3.21), encoded by U9W_RS08690 and U9W_RS10505 and unknown gene.
- 4-Aminobutanoate [cytosol] + L-glutamate [extracellular space] <-> 4-Aminobutanoate [extracellular space] + L-glutamate [cytosol]. 4-aminobutyrate/glutamate antiport, encoded by U9W_RS07830 or U9W_RS01440.
- ATP [cytosol] + Glycyl-L-asparagine [extracellular space] + H2O [cytosol] -> ADP [cytosol] + Glycyl-L-asparagine [cytosol] + H+ [cytosol] + phosphate [cytosol]. Glycyl-L-asparagine transport via ABC system, encoded by (U9W_RS00690 or U9W_RS02135) or (U9W_RS00700 or U9W_RS02145) or (U9W_RS02140 or U9W_RS00685) or (U9W_RS02160 or U9W_RS00705).
- ATP [cytosol] + Glycyl-L-aspartate [extracellular space] + H2O [cytosol] -> ADP [cytosol] + Glycyl-L-aspartate [cytosol] + H+ [cytosol] + phosphate [cytosol]. Glycyl-L-aspartate transport via ABC system, encoded by (U9W_RS00690 or U9W_RS02135) or (U9W_RS02145 or U9W_RS00700) or (U9W_RS00685 or U9W_RS02140) or (U9W_RS00705 or U9W_RS02160).
- ATP [cytosol] + glycine betaine [extracellular space] + H2O [cytosol] -> ADP [cytosol] + glycine betaine [cytosol] + H+ [cytosol] + phosphate [cytosol]. Glycine betaine transport via ABC system, encoded by (U9W_RS02700 and U9W_RS02705 and U9W_RS02700) or U9W_RS09300 or U9W_RS09305 or U9W_RS02705.
- ATP [cytosol] + Gly-Cys [extracellular space] + H2O [cytosol] -> ADP [cytosol] + Gly-Cys [cytosol] + H+ [cytosol] + phosphate [cytosol]. Gly-Cys ABC transporter, encoded by (U9W_RS02135 or U9W_RS00690) or (U9W_RS00700 or U9W_RS02145) or (U9W_RS02140 or U9W_RS00685) or (U9W_RS00705 or U9W_RS02160).
- Glycerol [cytosol] <-> Glycerol [extracellular space]. Glycerol Transport via Channel, encoded by U9W_RS14410 or U9W_RS00815.
- ATP [cytosol] + Glycyl-L-glutamine [extracellular space] + H2O [cytosol] -> ADP [cytosol] + Glycyl-L-glutamine [cytosol] + H+ [cytosol] + phosphate [cytosol]. Glycyl-L-glutamine transport via ABC system, encoded by (U9W_RS02135 or U9W_RS00690) or (U9W_RS02145 or U9W_RS00700) or (U9W_RS00685 or U9W_RS02140) or (U9W_RS00705 or U9W_RS02160).
- ATP [cytosol] + Glycyl-L-glutamate [extracellular space] + H2O [cytosol] -> ADP [cytosol] + Glycyl-L-glutamate [cytosol] + H+ [cytosol] + phosphate [cytosol]. Glycyl-L-glutamate transport via ABC system, encoded by (U9W_RS00690 or U9W_RS02135) or (U9W_RS00700 or U9W_RS02145) or (U9W_RS00685 or U9W_RS02140) or (U9W_RS02160 or U9W_RS00705).
- Glycylleucine [extracellular space] + H+ [extracellular space] -> Glycylleucine [cytosol] + H+ [cytosol]. Transport of Glycylleucine by the Apical Pept1 Amino Acid Transporters, encoded by (U9W_RS00690 or U9W_RS02135) or (U9W_RS02145 or U9W_RS00700) or (U9W_RS00685 or U9W_RS02140) or (U9W_RS02160 or U9W_RS00705).
- ATP [cytosol] + Glycyl-L-methionine [extracellular space] + H2O [cytosol] -> ADP [cytosol] + Glycyl-L-methionine [cytosol] + H+ [cytosol] + phosphate [cytosol]. Glycyl-L-methionine transport via ABC system, encoded by (U9W_RS00690 or U9W_RS02135) or (U9W_RS02145 or U9W_RS00700) or (U9W_RS02140 or U9W_RS00685) or (U9W_RS00705 or U9W_RS02160).
- ATP [cytosol] + Glycylphenylalanine [extracellular space] + H2O [cytosol] -> ADP [cytosol] + Glycylphenylalanine [cytosol] + H+ [cytosol] + phosphate [cytosol]. Glycyl-L-phenylalanine transport via ABC system, encoded by (U9W_RS02135 or U9W_RS00690) or (U9W_RS00700 or U9W_RS02145) or (U9W_RS00685 or U9W_RS02140) or (U9W_RS00705 or U9W_RS02160).
- ATP [cytosol] + Glycylproline [extracellular space] + H2O [cytosol] -> ADP [cytosol] + Glycylproline [cytosol] + H+ [cytosol] + phosphate [cytosol]. Glycyl-L-proline transport via ABC system, encoded by (U9W_RS00690 or U9W_RS02135) or (U9W_RS02145 or U9W_RS00700) or (U9W_RS02140 or U9W_RS00685) or (U9W_RS00705 or U9W_RS02160).
- ATP [cytosol] + Glycyl-L-tyrosine [extracellular space] + H2O [cytosol] -> ADP [cytosol] + Glycyl-L-tyrosine [cytosol] + H+ [cytosol] + phosphate [cytosol]. Glycyl-L-tyrosine transport via ABC system, encoded by (U9W_RS02135 or U9W_RS00690) or (U9W_RS02145 or U9W_RS00700) or (U9W_RS00685 or U9W_RS02140) or (U9W_RS02160 or U9W_RS00705).
- Glycine [extracellular space] + H+ [extracellular space] <-> Glycine [cytosol] + H+ [cytosol]. Glycine Reversible Transport via Proton Symport, encoded by 1158550.3.1764_7.peg or 1158550.3.193_7.peg or 1158550.3.2044_7.peg.
- H2O [extracellular space] <-> H2O [cytosol]. H2O Transport via Diffusion, no gene assigned.
- ATP [cytosol] + H2O [cytosol] + Protoheme [extracellular space] -> ADP [cytosol] + H+ [cytosol] + Protoheme [cytosol] + phosphate [cytosol]. Heme transport via ABC system (EC 3.6.3.41), no gene assigned.
- ATP [cytosol] + H2O [cytosol] + Hg2+ [cytosol] -> ADP [cytosol] + H+ [cytosol] + Hg2+ [extracellular space] + phosphate [cytosol]. Mercury (Hg+2) ABC transporter, encoded by U9W_RS13880 or U9W_RS08860 or U9W_RS03260 or U9W_RS11565 or U9W_RS01845 or U9W_RS11535 or U9W_RS11540 or U9W_RS13720 or U9W_RS13830.
- L-histidine [cytosol] <-> L-histidine [extracellular space]. Transport of L-Histidine by Y+ Transporter, encoded by 1158550.3.1905_16.peg.
- 4-Amino-5-hydroxymethyl-2-methylpyrimidine [extracellular space] + ATP [cytosol] + H2O [cytosol] -> 4-Amino-5-hydroxymethyl-2-methylpyrimidine [cytosol] + ADP [cytosol] + H+ [cytosol] + phosphate [cytosol]. Hydroxymethylpyrimidine transport via ABC, encoded by 1158550.3.795.peg.
- Hypoxanthine [extracellular space] <-> Hypoxanthine [cytosol]. Hypoxanthine Transport, encoded by U9W_RS03225 or U9W_RS14345.
- H+ [extracellular space] + L-isoleucine [extracellular space] <-> H+ [cytosol] + L-isoleucine [cytosol]. L-isoleucine reversible transport via proton symport, encoded by U9W_RS11815 or U9W_RS00940.
- L-isoleucine [extracellular space] + Sodium [extracellular space] -> L-isoleucine [cytosol] + Sodium [cytosol]. Transport of L-Isoleucine  via Sodium Symport, encoded by 1158550.3.191_27.peg.
- H+ [extracellular space] + Lactulose [extracellular space] <-> H+ [cytosol] + Lactulose [cytosol]. Lactulose transport via proton symport, no gene assigned.
- Lactose [extracellular space] + Phosphoenolpyruvate [cytosol] -> Lactose 6-phosphate [cytosol] + Pyruvate [cytosol]. Lactose transport via PEP:Pyr PTS (EC 2.8.3.1), encoded by U9W_RS00250 or U9W_RS00245 or U9W_RS00250.
- H+ [extracellular space] + L-leucine [extracellular space] <-> H+ [cytosol] + L-leucine [cytosol]. L-leucine reversible transport via proton symport, encoded by U9W_RS00940 or U9W_RS11815.
- L-leucine [extracellular space] + Sodium [extracellular space] -> L-leucine [cytosol] + Sodium [cytosol]. Transport of L-Leucine via Sodium Symport, encoded by 1158550.3.191_27.peg.
- H+ [extracellular space] + L-lysine [extracellular space] <-> H+ [cytosol] + L-lysine [cytosol]. L-lysine reversible transport via proton symport, encoded by 1158550.3.194_25.peg or 1158550.3.195_23_24.peg or 1158550.3.195_23_24.peg.
- H+ [extracellular space] + L-lactate [extracellular space] <-> H+ [cytosol] + L-lactate [cytosol]. L-Lactate Reversible Transport via Proton Symport, no gene assigned.
- ATP [cytosol] + H2O [cytosol] + Maltohexaose [extracellular space] -> ADP [cytosol] + H+ [cytosol] + Maltohexaose [cytosol] + phosphate [cytosol]. maltohexaose transport via ABC system, encoded by (U9W_RS15560 or U9W_RS07970 or U9W_RS15565) or (U9W_RS02505 or U9W_RS07975) or U9W_RS07965.
- ATP [cytosol] + H2O [cytosol] + maltotriose [extracellular space] -> ADP [cytosol] + H+ [cytosol] + maltotriose [cytosol] + phosphate [cytosol]. Maltotriose transport via ABC system (EC 3.6.3), encoded by (U9W_RS15565 or U9W_RS07970 or U9W_RS15560) and unknown gene and (U9W_RS02505 or U9W_RS07975) and U9W_RS07965.
- ATP [cytosol] + H2O [cytosol] + Maltose [extracellular space] -> ADP [cytosol] + H+ [cytosol] + Maltose [cytosol] + phosphate [cytosol]. maltose transport via ABC system (EC 3.6.3.19), encoded by (U9W_RS05900 and U9W_RS05910 and U9W_RS05905) or U9W_RS02085 or ((U9W_RS07970 or U9W_RS15565 or U9W_RS15560) and (U9W_RS02505 or U9W_RS07975) and U9W_RS07965).
- Maltose [extracellular space] + Phosphoenolpyruvate [cytosol] -> Maltose 6-phosphate [cytosol] + Pyruvate [cytosol]. maltose transport via PEP:Pyr PTS, encoded by (U9W_RS14555 or U9W_RS14065) and U9W_RS03400 and (U9W_RS14555 or U9W_RS14065) and unknown gene.
- ATP [cytosol] + H2O [cytosol] + mannotriose (beta-1,4) [extracellular space] -> ADP [cytosol] + H+ [cytosol] + mannotriose (beta-1,4) [cytosol] + phosphate [cytosol]. mannotriose transport via ABC transporter, no gene assigned.
- ATP [cytosol] + H2O [cytosol] + D-Mannose [extracellular space] -> ADP [cytosol] + H+ [cytosol] + D-Mannose [cytosol] + phosphate [cytosol]. mannose transport via ABC transporter, no gene assigned.
- D-Mannose [extracellular space] + Phosphoenolpyruvate [cytosol] -> D-Mannose 6-phosphate [cytosol] + Pyruvate [cytosol]. D-mannose transport via PEP:Pyr PTS, encoded by (U9W_RS01600 or U9W_RS01485 or U9W_RS02035 or U9W_RS03945) or ((U9W_RS02045 or U9W_RS03960 or U9W_RS03955 or U9W_RS01475 or U9W_RS01590) and U9W_RS03400 and (U9W_RS03950 or U9W_RS02040 or U9W_RS01480) and (U9W_RS03955 or U9W_RS01470 or U9W_RS01605 or U9W_RS02050) and unknown gene).
- ATP [cytosol] + H2O [cytosol] + L-methionyl-L-alanine [extracellular space] -> ADP [cytosol] + H+ [cytosol] + L-methionyl-L-alanine [cytosol] + phosphate [cytosol]. L-methionyl-L-alanine transport via ABC system, encoded by (U9W_RS00690 or U9W_RS02135) or (U9W_RS02145 or U9W_RS00700) or (U9W_RS00685 or U9W_RS02140) or (U9W_RS02160 or U9W_RS00705).
- ATP [cytosol] + H2O [cytosol] + D-Methionine [extracellular space] -> ADP [cytosol] + H+ [cytosol] + D-Methionine [cytosol] + phosphate [cytosol]. D-methionine transport via ABC system, encoded by unknown gene and (U9W_RS12895 or U9W_RS13245) and (U9W_RS13240 or U9W_RS12890).
- ATP [cytosol] + H2O [cytosol] + L-Methionine Sulfoxide [extracellular space] -> ADP [cytosol] + H+ [cytosol] + L-Methionine Sulfoxide [cytosol] + phosphate [cytosol]. L-methionine S-oxide transport via ABC system, encoded by unknown gene and (U9W_RS12890 or U9W_RS13240) and (U9W_RS12895 or U9W_RS13245).
- ATP [cytosol] + H2O [cytosol] + L-methionine-R-sulfoxide [extracellular space] -> ADP [cytosol] + H+ [cytosol] + L-methionine-R-sulfoxide [cytosol] + phosphate [cytosol]. L-methionine R-oxide transport via ABC system, encoded by (U9W_RS13240 or U9W_RS12890) and (U9W_RS12895 or U9W_RS13245) and unknown gene.
- ATP [cytosol] + H2O [cytosol] + L-methionine [extracellular space] -> ADP [cytosol] + H+ [cytosol] + L-methionine [cytosol] + phosphate [cytosol]. L-methionine transport via ABC system, encoded by 1158550.3.1768_25.peg or 1158550.3.1769_24.peg or 1158550.3.1770_23.peg or 1158550.3.1844_25.peg or 1158550.3.1845_24.peg or 1158550.3.1846_23.peg or 1158550.3.2934_23.peg.
- Menaquinone 8 [cytosol] <-> Menaquinone 8 [extracellular space]. Menaquinone Secretion/ Uptake (Menaquinone 8), no gene assigned.
- D-Mannitol [extracellular space] + Phosphoenolpyruvate [cytosol] -> D-Mannitol 1-phosphate [cytosol] + Pyruvate [cytosol]. mannitol transport via PEP:Pyr PTS, encoded by (U9W_RS02380 or U9W_RS02355) and U9W_RS03400 and (U9W_RS14285 or U9W_RS02350 or U9W_RS02370) and (U9W_RS02355 or U9W_RS02380) and unknown gene.
- ATP [cytosol] + H2O [cytosol] + Mn2+ [extracellular space] -> ADP [cytosol] + H+ [cytosol] + Mn2+ [cytosol] + phosphate [cytosol]. manganese transport via ABC system (EC 3.6.3.35), encoded by U9W_RS13520 and U9W_RS13515 and unknown gene and U9W_RS13525.
- H+ [extracellular space] + Mn2+ [extracellular space] -> H+ [cytosol] + Mn2+ [cytosol]. manganese transport in via proton symport, encoded by U9W_RS11895.
- Menaquinone 7 [cytosol] -> Menaquinone 7 [extracellular space]. Menaquinone 7 secretion, no gene assigned.
- ATP [cytosol] + H2O [cytosol] + Nicotinate [extracellular space] -> ADP [cytosol] + H+ [cytosol] + Nicotinate [cytosol] + phosphate [cytosol]. Nicotinic acid transport in via ABC transporter, encoded by 1158550.3.2234.peg.
- H+ [extracellular space] + Sodium [cytosol] <-> H+ [cytosol] + Sodium [extracellular space]. Sodium Proton Antiporter (H:Na Is 1:1), encoded by (U9W_RS07885 or U9W_RS09505) or ((U9W_RS09505 or U9W_RS07885) and unknown gene).
- Ammonium [extracellular space] <-> Ammonium [cytosol]. Transport of Ammonium ion (EC 3.2.1.18), no gene assigned.
- O2 [extracellular space] -> O2 [cytosol]. O2 transport in via diffusion, no gene assigned.
- ATP [cytosol] + H2O [cytosol] + Lead [cytosol] -> ADP [cytosol] + H+ [cytosol] + Lead [extracellular space] + phosphate [cytosol]. Lead (Pb+2) ABC transporter, encoded by U9W_RS08860 or U9W_RS13880 or U9W_RS03260 or U9W_RS11535 or U9W_RS13720 or U9W_RS13830 or U9W_RS11540 or U9W_RS11565 or U9W_RS01845.
- ATP [cytosol] + H2O [cytosol] + phosphate [extracellular space] -> ADP [cytosol] + H+ [cytosol] + 2 phosphate [cytosol]. phosphate transport via ABC system (EC 3.6.3.27), encoded by (U9W_RS12030 or U9W_RS12025) and U9W_RS12035 and U9W_RS12040 and (U9W_RS11470 or U9W_RS12045).
- ATP [cytosol] + H2O [cytosol] + (R)-Pantothenate [extracellular space] -> ADP [cytosol] + H+ [cytosol] + phosphate [cytosol] + (R)-Pantothenate [cytosol]. Pantothenate transport via ECF transporter, encoded by 1158550.3.1722.peg or 1158550.3.859.peg.
- ATP [cytosol] + H2O [cytosol] + L-proline [extracellular space] -> ADP [cytosol] + H+ [cytosol] + phosphate [cytosol] + L-proline [cytosol]. L-proline transport via ABC system, encoded by U9W_RS09300 or U9W_RS09305.
- ATP [cytosol] + H2O [cytosol] + Putrescine [extracellular space] -> ADP [cytosol] + H+ [cytosol] + phosphate [cytosol] + Putrescine [cytosol]. Putrescine-ABC transport (EC 3.6.3.31), encoded by unknown gene and U9W_RS12620 and U9W_RS12625 and U9W_RS12630 and unknown genes and U9W_RS12635.
- ATP [cytosol] + H2O [cytosol] + Ubiquinone-8 [extracellular space] -> ADP [cytosol] + H+ [cytosol] + phosphate [cytosol] + Ubiquinone-8 [cytosol]. Ubiquinone-8 uptake via ABC transporter, no gene assigned.
- H+ [extracellular space] + Riboflavin [extracellular space] <-> H+ [cytosol] + Riboflavin [cytosol]. riboflavin transport in via proton symport reversible, encoded by U9W_RS09605.
- ATP [cytosol] + H2O [cytosol] + Riboflavin [extracellular space] -> ADP [cytosol] + H+ [cytosol] + phosphate [cytosol] + Riboflavin [cytosol]. Riboflavin Transport (ATP Dependent), encoded by 1158550.3.1102.peg.
- Phosphoenolpyruvate [cytosol] + Salicin [extracellular space] -> Pyruvate [cytosol] + Salicin 6-phosphate [cytosol]. salicin transport via PEP:Pyr PTS, encoded by (U9W_RS13050 or U9W_RS04705 or U9W_RS13045 or U9W_RS14365 or U9W_RS13160) and (U9W_RS04705 or U9W_RS13050 or U9W_RS13160 or U9W_RS13045 or U9W_RS14365) and U9W_RS03400 and unknown gene and (U9W_RS04705 or U9W_RS13050 or U9W_RS13160 or U9W_RS13045 or U9W_RS14365).
- Phosphoenolpyruvate [cytosol] + D-glucitol [extracellular space] -> Pyruvate [cytosol] + D-Sorbitol 6-phosphate [cytosol]. D sorbitol transport via PEPPyr PTS, encoded by unknown gene and (U9W_RS02435 or U9W_RS07580) and U9W_RS07570 and U9W_RS03400 and unknown gene.
- H+ [extracellular space] + L-serine [extracellular space] <-> H+ [cytosol] + L-serine [cytosol]. L-serine reversible transport via proton symport, encoded by U9W_RS00950 or U9W_RS14210.
- ATP [cytosol] + H2O [cytosol] + Siroheme [extracellular space] -> ADP [cytosol] + H+ [cytosol] + phosphate [cytosol] + Siroheme [cytosol]. Siroheme transport via ABC system, no gene assigned.
- H+ [extracellular space] + sulfate [extracellular space] <-> H+ [cytosol] + sulfate [cytosol]. sulfate transport in via proton symport, encoded by U9W_RS04285.
- ATP [cytosol] + H2O [cytosol] + Spermidine [extracellular space] -> ADP [cytosol] + H+ [cytosol] + phosphate [cytosol] + Spermidine [cytosol]. spermidine transport via ABC system (EC 3.6.3.31), encoded by unknown gene and U9W_RS12625 and U9W_RS12620 and U9W_RS12630 and U9W_RS12635 and unknown genes.
- H+ [extracellular space] + Succinate [extracellular space] <-> H+ [cytosol] + Succinate [cytosol]. succinate transport via proton symport, no gene assigned.
- Phosphoenolpyruvate [cytosol] + Sucrose [extracellular space] -> Pyruvate [cytosol] + Sucrose 6-phosphate [cytosol]. sucrose transport via PEP:Pyr PTS (EC 2.7.1.69), encoded by U9W_RS03400 and (U9W_RS07350 or U9W_RS12830) and (U9W_RS12830 or U9W_RS07350) and unknown gene.
- ATP [cytosol] + H2O [cytosol] + Thiamin [extracellular space] -> ADP [cytosol] + H+ [cytosol] + phosphate [cytosol] + Thiamin [cytosol]. thiamine transport via ABC system, encoded by 1158550.3.1035_25.peg or 1158550.3.1036_23.peg or 1158550.3.1037_24.peg.
- H+ [extracellular space] + L-threonine [extracellular space] <-> H+ [cytosol] + L-threonine [cytosol]. L-threonine reversible transport via proton symport, no gene assigned.
- Phosphoenolpyruvate [cytosol] + Trehalose [extracellular space] -> Pyruvate [cytosol] + alpha,alpha-Trehalose 6-phosphate [cytosol]. trehalose transport via PEP:Pyr PTS (EC 2.7.1.69), encoded by U9W_RS00900 and U9W_RS03400 and U9W_RS00900 and unknown gene.
- H+ [extracellular space] + L-tryptophan [extracellular space] <-> H+ [cytosol] + L-tryptophan [cytosol]. L-tryptophan reversible transport via proton symport, no gene assigned.
- H+ [extracellular space] + Tyramine [extracellular space] <-> H+ [cytosol] + Tyramine [cytosol]. Tyramine transport in via proton symport reversible, no gene assigned.
- H+ [extracellular space] + L-tyrosine [extracellular space] <-> H+ [cytosol] + L-tyrosine [cytosol]. L-tyrosine reversible transport via proton symport, encoded by 1158550.3.2043.peg or 1158550.3.2109.peg.
- H+ [extracellular space] + uracil [extracellular space] -> H+ [cytosol] + uracil [cytosol]. uracil transport in via proton symport, encoded by U9W_RS08370.
- H+ [extracellular space] + L-valine [extracellular space] <-> H+ [cytosol] + L-valine [cytosol]. L-valine reversible transport via proton symport, encoded by U9W_RS00940 or U9W_RS11815.
- Sodium [extracellular space] + L-valine [extracellular space] -> Sodium [cytosol] + L-valine [cytosol]. L-Valine Transport in via Sodium Symport, encoded by 1158550.3.191_27.peg.
- H+ [extracellular space] + Xanthine [extracellular space] -> H+ [cytosol] + Xanthine [cytosol]. xanthine transport in via proton symport, encoded by 1158550.3.1002.peg.
- aldehydo-D-xylose [extracellular space] <-> aldehydo-D-xylose [cytosol]. D-Xylose Reversible Transport, encoded by U9W_RS02480.
- Chloride [extracellular space] <-> Chloride [cytosol]. Major Facilitator(MFS) TCDB:2.A.1.14.6, encoded by U9W_RS11640.
- 7-Aminoclonazepam [extracellular space] <-> 7-Aminoclonazepam [cytosol]. 7-Aminoclonazepam transport, reversible, hypothetical reaction, no gene assigned.
- 7-Amino Nitrozepam [extracellular space] <-> 7-Amino Nitrozepam [cytosol]. 7-Amino Nitrozepam transport, reversible, hypothetical reaction, no gene assigned.
- Chloramphenicol [extracellular space] <-> Chloramphenicol [cytosol]. Chloramphenicol transport, reversible, hypothetical reaction, no gene assigned.
- Clonazepam [extracellular space] <-> Clonazepam [cytosol]. Clonazepam transport, reversible, hypothetical reaction, no gene assigned.
- 1,4-Dihydroxy-2-naphthoate [extracellular space] <-> 1,4-Dihydroxy-2-naphthoate [cytosol]. Transport of 1,4-Dihydroxy-2-naphthoate, hypothetical reaction, no gene assigned.
- Nitrosochloramphenicol [extracellular space] <-> Nitrosochloramphenicol [cytosol]. Nitrosochloramphenicol transport, reversible, hypothetical reaction, no gene assigned.
- Nitrazepam, Benzalin, Neozepam [extracellular space] <-> Nitrazepam, Benzalin, Neozepam [cytosol]. Nitrazepam transport, reversible, hypothetical reaction, no gene assigned.
- ATP [cytosol] + Cu2+ [extracellular space] + H2O [cytosol] -> ADP [cytosol] + Cu2+ [cytosol] + H+ [cytosol] + phosphate [cytosol]. Copper transport via ABC system (EC 3.6.3.4), encoded by U9W_RS11535 or U9W_RS13830 or U9W_RS13700 or U9W_RS13720 or U9W_RS11540 or U9W_RS11565 or U9W_RS01845 or U9W_RS13880 or U9W_RS08860 or U9W_RS03260 or U9W_RS01840.
- ATP [cytosol] + Cu2+ [cytosol] + H2O [cytosol] -> ADP [cytosol] + Cu2+ [extracellular space] + H+ [cytosol] + phosphate [cytosol]. Copper export via ATPase (EC 3.6.3, 3.6.3.4), encoded by U9W_RS13700 or U9W_RS13830 or U9W_RS13720 or U9W_RS11540 or U9W_RS11535 or U9W_RS01845 or U9W_RS11565 or U9W_RS13880 or U9W_RS03260 or U9W_RS08860 or U9W_RS01840.
- ATP [cytosol] + Folate [cytosol] + H2O [cytosol] -> ADP [cytosol] + Folate [extracellular space] + H+ [cytosol] + phosphate [cytosol]. Folate Transport by ABCa11, encoded by 1158550.3.1070_25.peg or 1158550.3.127_27.peg or 1158550.3.128_27.peg or 1158550.3.129_26.peg or 1158550.3.2231_25.peg.
- Folate [extracellular space] + H+ [extracellular space] <-> Folate [cytosol] + H+ [cytosol]. Folate Transport via Proton Symport, no gene assigned.
- ATP [cytosol] + H2O [cytosol] + magnesium [extracellular space] -> ADP [cytosol] + H+ [cytosol] + magnesium [cytosol] + phosphate [cytosol]. magnesium transport via ABC system (EC 3.6.3.2), no gene assigned.
- magnesium [cytosol] <-> magnesium [extracellular space]. magnesium transport in/out via permease (no H+), encoded by U9W_RS03875.
- ATP [cytosol] + H2O [cytosol] + D-ribose [cytosol] -> ADP [cytosol] + H+ [cytosol] + phosphate [cytosol] + D-ribose [extracellular space]. D-ribose transport out via ABC system, encoded by unknown genes and U9W_RS14710 and unknown gene.
- ATP [cytosol] + H2O [cytosol] + D-ribose [extracellular space] -> ADP [cytosol] + H+ [cytosol] + phosphate [cytosol] + D-ribose [cytosol]. D-ribose transport via ABC system (EC 3.6.3.17), encoded by unknown genes and U9W_RS14710 and unknown gene.

Subsystem: Transport, extracellular